Bifidobacterium dentium ATCC 27678 (cgj-tang/MAMBO_MCMC_run): Valine, leucine, and isoleucine metabolism
Organism: Bifidobacterium dentium ATCC 27678
17 reactions and 11 genes.
The model file names no subsystems; reactions are grouped by the subsystem or pathway that their identifiers have in BiGG, VMH, KEGG or MetaCyc, so a group may be only a fragment of its pathway.

1. dihydroxy-acid dehydratase (2,3-dihydroxy-3-methylbutanoate) (DHAD1), EC 4.2.1.9
   (R)-2,3-Dihydroxy-3-methylbutanoate → 3-methyl-2-oxobutanoate + H2O  (cytosol)
   Genes: 6666666.58910.peg.2207 [g168]

2. 3-methyl-2-oxobutanoate synthase (3MOBS), EC 2.3.3.13, 4.1.3.12
   3-Carboxy-3-hydroxy-4-methylpentanoate + CoA + H+ ⇌ 3-methyl-2-oxobutanoate + Acetyl-CoA + H2O  (cytosol)
   Genes: 6666666.58910.peg.497 [g3]

3. valine transaminase (VALTA), EC 2.6.1.42
   2-Oxoglutarate + L-valine ⇌ 3-methyl-2-oxobutanoate + L-glutamate(1-)  (cytosol)
   Genes: 6666666.58910.peg.1886 [g282]

4. isoleucine transaminase (ILETA), EC 2.6.1.42
   2-Oxoglutarate + L-isoleucine ⇌ 3-methyl-2-oxopentanoate + L-glutamate(1-)  (cytosol)
   Genes: 6666666.58910.peg.1886 [g282]

5. leucine transaminase (LEUTA), EC 2.6.1.6
   2-Oxoglutarate + L-leucine ⇌ 4-methyl-2-oxopentanoate + L-glutamate(1-)  (cytosol)
   Genes: 6666666.58910.peg.1886 [g282]

6. 3-isopropylmalate dehydrogenase (EC 1.1.1.85) (IPMDr)
   3-Carboxy-2-hydroxy-4-methylpentanoate + NAD+ ⇌ 3-Carboxy-4-methyl-2-oxopentanoate + H+ + NADH  (cytosol)
   Genes: 6666666.58910.peg.1179 [g297]

7. 3-isopropylmalate dehydratase (IPPMIa), EC 4.2.1.33
   3-Carboxy-2-hydroxy-4-methylpentanoate ⇌ 2-Isopropylmaleate + H2O  (cytosol)
   Genes: 6666666.58910.peg.464 [g298] and 6666666.58910.peg.465 [g299]

8. 2-isopropylmalate hydratase (IPPMIb), EC 4.2.1.33
   2-Isopropylmaleate + H2O ⇌ 3-Carboxy-3-hydroxy-4-methylpentanoate  (cytosol)
   Genes: 6666666.58910.peg.465 [g299] and 6666666.58910.peg.464 [g298]

9. ketol-acid reductoisomerase (2,3-dihydroxy-3-methylbutanoate) (KARA1), EC 1.1.1.86
   (R)-2,3-Dihydroxy-3-methylbutanoate + NADP+ ⇌ (S)-2-Acetolactate + H+ + NADPH  (cytosol)
   Genes: 6666666.58910.peg.614 [g1] or 6666666.58910.peg.615 [g2]

10. (S)-2-Acetolactate isomerase (ALACI), EC 5.4.99.3, 1.1.1.86
   (S)-2-Acetolactate ⇌ 2-Oxo-3-hydroxyisovalerate  (cytosol)
   Genes: 6666666.58910.peg.614 [g1] or 6666666.58910.peg.615 [g2]

11. ketol-acid reductoisomerase (2,3-dihydroxy-3-methylbutanoate) (KARA3), EC 1.1.1.86
   (R)-2,3-Dihydroxy-3-methylbutanoate + NADP+ ⇌ 2-Oxo-3-hydroxyisovalerate + H+ + NADPH  (cytosol)
   Genes: 6666666.58910.peg.614 [g1] or 6666666.58910.peg.615 [g2]

12. L-threonine deaminase (THRD_L), EC 4.3.1.19
   L-threonine → 2-Oxobutanoate + Ammonium  (cytosol)
   Genes: 473819.7.peg.903 [g452]

13. (S)-2-Aceto-2-hydroxybutanoate pyruvate-lyase (carboxylating) (ACHBPL), EC 2.2.1.6
   2-Oxobutanoate + Hydroxy ethyl Thiamin diphosphate ⇌ (S)-2-Aceto-2-hydroxybutanoate + Thiamine diphosphate  (cytosol)
   Genes: 6666666.58910.peg.415 [g27] and 6666666.58910.peg.416 [g28]

14. (S)-2-Aceto-2-hydroxybutanoate isomerase (2AHBUTI), EC 1.1.1.86, 5.4.99.3
   (S)-2-Aceto-2-hydroxybutanoate ⇌ (R)-3-Hydroxy-3-methyl-2-oxopentanoate  (cytosol)
   Genes: 6666666.58910.peg.614 [g1] or 6666666.58910.peg.615 [g2]

15. (R)-2,3-Dihydroxy-3-methylpentanoate:NADP+ oxidoreductase (23DHMPO), EC 1.1.1.86
   (R)-2,3-Dihydroxy-3-methylpentanoate + NADP+ ⇌ (R)-3-Hydroxy-3-methyl-2-oxopentanoate + H+ + NADPH  (cytosol)
   Genes: 6666666.58910.peg.614 [g1] or 6666666.58910.peg.615 [g2]

16. ketol-acid reductoisomerase (2-Acetolactate) (KARA2), EC 1.1.1.86
   (S)-2-Aceto-2-hydroxybutanoate + H+ + NADPH ⇌ (R)-2,3-Dihydroxy-3-methylpentanoate + NADP+  (cytosol)
   Genes: 6666666.58910.peg.614 [g1] or 6666666.58910.peg.615 [g2]

17. Dihydroxy-acid dehydratase (2,3-dihydroxy-3-methylpentanoate) (DHAD2), EC 4.2.1.9
   (R)-2,3-Dihydroxy-3-methylpentanoate → 3-methyl-2-oxopentanoate + H2O  (cytosol)
   Genes: 6666666.58910.peg.2207 [g168]

Genes: 6666666.58910.peg.614, 6666666.58910.peg.615, 6666666.58910.peg.497, 6666666.58910.peg.415, 6666666.58910.peg.416, 6666666.58910.peg.2207, 6666666.58910.peg.1886, 6666666.58910.peg.1179, 6666666.58910.peg.464, 6666666.58910.peg.465, 473819.7.peg.903